Purine metabolism in an organism or community that the file does not name
Subsystem of FNEF8-bin_25_2_model_KBase_model (celawson87/reverseEcology), a genome-scale metabolic model of an organism or community that the file does not name. It holds 54 reactions and 43 genes.
The model file names no subsystems; reactions are grouped by the subsystem or pathway that their identifiers have in BiGG, VMH, KEGG or MetaCyc, so a group may be only a fragment of its pathway.

reaction | equation | compartment | EC | gene rule | PMID
rxn00242_c0: guanosine 3 5 bisdiphosphate 3 diphosphohydrolase | H2O + Guanosine 3',5'-bis(diphosphate) → PPi + GDP | cytosol_0 | 3.1.7.2 | FNEF8-bin_25_2.CDS.7680 | -
rxn00097_c0: ATP:AMP phosphotransferase | ATP + AMP + H+ ⇌ 2 ADP | cytosol_0 | 2.7.4.3 | FNEF8-bin_25_2.CDS.6766 | -
rxn00131_c0: AMP phosphoribohydrolase | H2O + AMP ⇌ ribose-5-phosphate + Adenine | cytosol_0 | 3.2.2.4 | FNEF8-bin_25_2.CDS.7074 | -
rxn00927_c0: Adenosine ribohydrolase | H2O + Adenosine ⇌ D-Ribose + Adenine | cytosol_0 | 3.2.2.1, 3.2.2.7, 3.2.2.8 | FNEF8-bin_25_2.CDS.5437 or FNEF8-bin_25_2.CDS.7078 | -
rxn00139_c0: AMP diphosphate phospho D ribosyltransferase | PRPP + Adenine → PPi + AMP + H+ | cytosol_0 | 2.4.2.7, 2.4.2.8 | FNEF8-bin_25_2.CDS.6615 | -
rxn01138_c0: Adenosine phosphate alpha D ribosyltransferase | Phosphate + Adenosine ⇌ Adenine + Ribose 1-phosphate | cytosol_0 | 2.4.2.1 | FNEF8-bin_25_2.CDS.6045 or FNEF8-bin_25_2.CDS.8568 | -
rxn01859_c0: Deoxyadenosine:orthophosphate ribosyltransferase | Phosphate + Deoxyadenosine ⇌ Adenine + deoxyribose-1-phosphate | cytosol_0 | 2.4.2.1 | FNEF8-bin_25_2.CDS.8568 or FNEF8-bin_25_2.CDS.6045 | -
rxn01446_c0: Deoxyguanosine:orthophosphate ribosyltransferase | Phosphate + Deoxyguanosine ⇌ Guanine + deoxyribose-1-phosphate | cytosol_0 | 2.4.2.1, 2.4.2.4 | FNEF8-bin_25_2.CDS.6045 or FNEF8-bin_25_2.CDS.8568 | -
rxn01548_c0: guanosine phosphate alpha D ribosyltransferase | Phosphate + Guanosine ⇌ Guanine + Ribose 1-phosphate | cytosol_0 | 2.4.2.1, 2.4.2.15 | FNEF8-bin_25_2.CDS.8568 or FNEF8-bin_25_2.CDS.6045 | -
rxn01358_c0: inosine phosphate alpha D ribosyltransferase | Phosphate + Inosine ⇌ HYXN + Ribose 1-phosphate | cytosol_0 | 2.4.2.1, 2.4.2.15 | FNEF8-bin_25_2.CDS.6045 or FNEF8-bin_25_2.CDS.8568 | -
rxn01985_c0: Deoxyinosine:orthophosphate ribosyltransferase | Phosphate + Deoxyinosine ⇌ HYXN + deoxyribose-1-phosphate | cytosol_0 | 2.4.2.1, 2.4.2.4 | FNEF8-bin_25_2.CDS.6045 or FNEF8-bin_25_2.CDS.8568 | -
rxn01649_c0: Xanthosine:orthophosphate ribosyltransferase | Phosphate + Xanthosine ⇌ XAN + Ribose 1-phosphate | cytosol_0 | 2.4.2.-, 2.4.2.1 | FNEF8-bin_25_2.CDS.6045 or FNEF8-bin_25_2.CDS.8568 | -
rxn02938_c0: 1-(5-Phospho-D-ribosyl)-5-amino-4-imidazolecarboxylate carboxy-lyase | H+ + 5'-Phosphoribosyl-4-carboxy-5-aminoimidazole → CO2 + AIR | cytosol_0 | 4.1.1.21 | ((FNEF8-bin_25_2.CDS.8804) and (FNEF8-bin_25_2.CDS.8805)) or ((FNEF8-bin_25_2.CDS.8805)) or ((FNEF8-bin_25_2.CDS.8804)) | -
rxn02937_c0: 2 Formamido N1 5 phosphoribosylacetamidine cyclo ligase ADP forming | ATP + 5'-Phosphoribosylformylglycinamidine ⇌ ADP + Phosphate + H+ + AIR | cytosol_0 | 6.3.3.1 | ((FNEF8-bin_25_2.CDS.8550)) or ((FNEF8-bin_25_2.CDS.8550)) | -
rxn00790_c0: 5 phosphoribosylamine diphosphate phospho alpha D ribosyltransferase glutamate amidating | H2O + L-Glutamine + PRPP → PPi + L-Glutamate + H+ + 5-Phosphoribosylamine | cytosol_0 | 2.4.2.14 | ((FNEF8-bin_25_2.CDS.6121)) or ((FNEF8-bin_25_2.CDS.5445)) | -
rxn02895_c0: 5-Phospho-D-ribosylamine:glycine ligase (ADP-forming) | ATP + Glycine + 5-Phosphoribosylamine → ADP + Phosphate + H+ + GAR | cytosol_0 | 6.3.4.13 | FNEF8-bin_25_2.CDS.7377 | -
rxn03004_c0: 10 Formyltetrahydrofolate 5 phosphoribosylglycinamide formyltransferase | 10-Formyltetrahydrofolate + GAR ⇌ H+ + Tetrahydrofolate + N-Formyl-GAR | cytosol_0 | 2.1.2.2 | ((FNEF8-bin_25_2.CDS.8768)) or ((FNEF8-bin_25_2.CDS.8768)) | -
rxn03137_c0: 10 Formyltetrahydrofolate 5 phosphoribosyl 5 amino 4 imidazolecarboxamide formyltransferase | 10-Formyltetrahydrofolate + AICAR ⇌ Tetrahydrofolate + FAICAR | cytosol_0 | 2.1.2.3 | (FNEF8-bin_25_2.CDS.9076) and (FNEF8-bin_25_2.CDS.9076) | -
rxn00832_c0: IMP 1,2-hydrolase (decyclizing) | H2O + IMP ⇌ FAICAR | cytosol_0 | 2.1.2.3, 3.5.4.10 | (FNEF8-bin_25_2.CDS.9076) and (FNEF8-bin_25_2.CDS.9076) | -
rxn03084_c0: 5 Phosphoribosylformylglycinamide L glutamine amido ligase ADP forming | H2O + ATP + L-Glutamine + N-Formyl-GAR → ADP + Phosphate + L-Glutamate + H+ + 5'-Phosphoribosylformylglycinamidine | cytosol_0 | 6.3.5.3 | (FNEF8-bin_25_2.CDS.5363 or FNEF8-bin_25_2.CDS.9239) and (FNEF8-bin_25_2.CDS.5363 or FNEF8-bin_25_2.CDS.9239) | -
rxn00237_c0: ATP GDP phosphotransferase | ATP + GDP ⇌ ADP + GTP | cytosol_0 | 2.7.4.6 | FNEF8-bin_25_2.CDS.7040 | -
rxn00132_c0: Adenosine 5'-monophosphate phosphohydrolase | H2O + AMP → Phosphate + Adenosine | cytosol_0 | 3.1.3.5 | FNEF8-bin_25_2.CDS.9145 | -
rxn00134_c0: ATP:adenosine 5'-phosphotransferase | ATP + Adenosine ⇌ ADP + AMP + H+ | cytosol_0 | 2.7.1.20, 2.7.1.74 | FNEF8-bin_25_2.CDS.7256 | -
rxn00838_c0: IMP:L-aspartate ligase (GDP-forming) | GTP + L-Aspartate + IMP → Phosphate + GDP + 2 H+ + Adenylosuccinate | cytosol_0 | 6.3.4.4 | FNEF8-bin_25_2.CDS.3522 | -
rxn00800_c0: N6 1 2 dicarboxyethylAMP AMP lyase fumarate forming | Adenylosuccinate ⇌ AMP + Fumarate | cytosol_0 | 4.3.2.2 | ((FNEF8-bin_25_2.CDS.7930)) or ((FNEF8-bin_25_2.CDS.7930)) | -
rxn03136_c0: 1 5 Phosphoribosyl 5 amino 4 N succinocarboxamide imidazole AMP lyase | SAICAR ⇌ H+ + Fumarate + AICAR | cytosol_0 | 4.3.2.2 | ((FNEF8-bin_25_2.CDS.7930)) or ((FNEF8-bin_25_2.CDS.7930)) | -
rxn00831_c0: Inosine 5'-monophosphate phosphohydrolase | H2O + IMP → Phosphate + Inosine | cytosol_0 | 3.1.3.5, 3.1.3.99 | FNEF8-bin_25_2.CDS.9145 | -
rxn03147_c0: 1 5 Phosphoribosyl 5 amino 4 carboxyimidazole L aspartate ligase ADP forming | ATP + L-Aspartate + 5'-Phosphoribosyl-4-carboxy-5-aminoimidazole → ADP + Phosphate + H+ + SAICAR | cytosol_0 | 6.3.2.6 | ((FNEF8-bin_25_2.CDS.9503)) or ((FNEF8-bin_25_2.CDS.8550)) | -
rxn00515_c0: ATP IDP phosphotransferase | ATP + IDP ⇌ ADP + ITP | cytosol_0 | 2.7.4.6 | FNEF8-bin_25_2.CDS.7040 | -
rxn00775_c0: ADPribose ribophosphohydrolase | H2O + ADPribose → AMP + 2 H+ + ribose-5-phosphate | cytosol_0 | 3.6.1.-, 3.6.1.13, 3.6.1.21 | FNEF8-bin_25_2.CDS.6668 | -
rxn03842_c0: Ureidoglycine aminohydrolase | H2O + Ureidoglycine ⇌ NH3 + Ureidoglycolate | cytosol_0 | 3.5.3.-, 3.5.3.26 | FNEF8-bin_25_2.CDS.6624 | -
rxn05231_c0: 2 Deoxyadenosine 5 diphosphate oxidized thioredoxin 2 oxidoreductase | ADP + trdrd → H2O + dADP + trdox | cytosol_0 | 1.17.4.1 | ((FNEF8-bin_25_2.CDS.9272 or FNEF8-bin_25_2.CDS.7404)) or ((FNEF8-bin_25_2.CDS.9310 or FNEF8-bin_25_2.CDS.7403)) | -
rxn01127_c0: ATP dAMP phosphotransferase | ATP + H+ + dAMP ⇌ ADP + dADP | cytosol_0 | 2.7.4.11, 2.7.4.3 | FNEF8-bin_25_2.CDS.6766 | -
rxn00839_c0: ATP dADP phosphotransferase | ATP + dADP ⇌ ADP + dATP | cytosol_0 | 2.7.4.6 | FNEF8-bin_25_2.CDS.7040 | -
rxn00379_c0: ATP:sulfate adenylyltransferase | ATP + Sulfate ⇌ PPi + APS | cytosol_0 | 2.7.7.4 | ((FNEF8-bin_25_2.CDS.8028)) or ((FNEF8-bin_25_2.CDS.8029)) | -
rxn00303_c0: ATP GTP 3 diphosphotransferase | ATP + GTP ⇌ AMP + 2 H+ + Guanosine 5'-triphosphate,3'-diphosphate | cytosol_0 | 2.7.6.5 | FNEF8-bin_25_2.CDS.7680 | -
rxn00065_c0: ATP diphosphate lyase cyclizing 3 5 cyclic AMP forming | ATP → PPi + H+ + cAMP | cytosol_0 | 4.6.1.1 | ((FNEF8-bin_25_2.CDS.9384)) or ((FNEF8-bin_25_2.CDS.9384)) | -
rxn00101_c0: Urea amidohydrolase | H2O + 2 H+ + Urea → CO2 + 2 NH3 | cytosol_0 | 3.5.1.5 | FNEF8-bin_25_2.CDS.8452 | -
rxn00834_c0: IMP:NAD+ oxidoreductase | H2O + NAD + IMP ⇌ NADH + H+ + XMP | cytosol_0 | 1.1.1.205 | FNEF8-bin_25_2.CDS.7376 or FNEF8-bin_25_2.CDS.6312 | -
rxn00917_c0: Xanthosine-5'-phosphate:L-glutamine amido-ligase (AMP-forming) | H2O + ATP + L-Glutamine + XMP → PPi + AMP + L-Glutamate + 3 H+ + GMP | cytosol_0 | 6.3.5.2 | FNEF8-bin_25_2.CDS.6611 | -
rxn00913_c0: Guanosine 5'-monophosphate phosphohydrolase | H2O + GMP → Phosphate + Guanosine | cytosol_0 | 3.1.3.5 | FNEF8-bin_25_2.CDS.9145 | -
rxn00239_c0: ATP GMP phosphotransferase | ATP + H+ + GMP ⇌ ADP + GDP | cytosol_0 | 2.7.4.8 | ((FNEF8-bin_25_2.CDS.8651)) or ((FNEF8-bin_25_2.CDS.8651)) | -
rxn01961_c0: Xanthosine 5'-phosphate phosphohydrolase | H2O + XMP → Phosphate + Xanthosine | cytosol_0 | 3.1.3.5 | FNEF8-bin_25_2.CDS.9145 | -
rxn05233_c0: 2 Deoxyguanosine 5 diphosphate oxidized thioredoxin 2 oxidoreductase | GDP + trdrd → H2O + dGDP + trdox | cytosol_0 | 1.17.4.1 | ((FNEF8-bin_25_2.CDS.9272 or FNEF8-bin_25_2.CDS.7404)) or ((FNEF8-bin_25_2.CDS.9310 or FNEF8-bin_25_2.CDS.7403)) | -
rxn01509_c0: ATP:(d)GMP phosphotransferase | ATP + H+ + dGMP ⇌ ADP + dGDP | cytosol_0 | 2.7.4.12, 2.7.4.8 | ((FNEF8-bin_25_2.CDS.8651)) or ((FNEF8-bin_25_2.CDS.8651)) | -
rxn01353_c0: ATP dGDP phosphotransferase | ATP + dGDP ⇌ ADP + dGTP | cytosol_0 | 2.7.4.6 | FNEF8-bin_25_2.CDS.7040 | -
rxn01352_c0: dGTP triphosphohydrolase | H2O + dGTP ⇌ Deoxyguanosine + Triphosphate | cytosol_0 | 3.1.5.1 | FNEF8-bin_25_2.CDS.9442 or FNEF8-bin_25_2.CDS.7617 | -
rxn01444_c0: ATP:deoxyguanosine 5'-phosphotransferase | ATP + Deoxyguanosine ⇌ ADP + H+ + dGMP | cytosol_0 | 2.7.1.113 | ((FNEF8-bin_25_2.CDS.7328) and (FNEF8-bin_25_2.CDS.7328)) or ((FNEF8-bin_25_2.CDS.7328)) | -
rxn01445_c0: 2'-Deoxyguanosine 5'-monophosphate phosphohydrolase | H2O + dGMP → Phosphate + Deoxyguanosine | cytosol_0 | 3.1.3.5 | FNEF8-bin_25_2.CDS.9145 | -
rxn04453_c0: 5-Hydroxyisourate amidohydrolase | H2O + 5-Hydroxyisourate → H+ + 5-Hydroxy-2-oxo-4-ureido-2,5-dihydro-1H-imidazole-5-carboxylate | cytosol_0 | 3.5.2.17 | FNEF8-bin_25_2.CDS.8512 or FNEF8-bin_25_2.CDS.6787 | -
rxn04457_c0: rxn04457 | 5-Hydroxy-2-oxo-4-ureido-2,5-dihydro-1H-imidazole-5-carboxylate → CO2 + (R)-Allantoin | cytosol_0 | - | unknown gene | -
rxn03323_c0: rxn03323 | H2O + 2 H+ + 5-Ureido-4-imidazole carboxylate ⇌ CO2 + NH3 + 5-Amino-4-imidazole carboxylate | cytosol_0 | 3.5.3.- | FNEF8-bin_25_2.CDS.6624 | -
rxn01508_c0: ATP:deoxyadenosine 5'-phosphotransferase | ATP + Deoxyadenosine ⇌ ADP + H+ + dAMP | cytosol_0 | 2.7.1.76 | (FNEF8-bin_25_2.CDS.7328) and (FNEF8-bin_25_2.CDS.7328) | -
rxn01507_c0: 2'-Deoxyadenosine 5'-monophosphate phosphohydrolase | H2O + dAMP → Phosphate + Deoxyadenosine | cytosol_0 | 3.1.3.5 | FNEF8-bin_25_2.CDS.9145 | -

Genes: FNEF8-bin_25_2.CDS.6045, FNEF8-bin_25_2.CDS.8568, FNEF8-bin_25_2.CDS.7930, FNEF8-bin_25_2.CDS.7680, FNEF8-bin_25_2.CDS.6766, FNEF8-bin_25_2.CDS.9145, FNEF8-bin_25_2.CDS.7074, FNEF8-bin_25_2.CDS.8804, FNEF8-bin_25_2.CDS.8805, FNEF8-bin_25_2.CDS.6611, FNEF8-bin_25_2.CDS.7328, FNEF8-bin_25_2.CDS.5437, FNEF8-bin_25_2.CDS.7078, FNEF8-bin_25_2.CDS.6615, FNEF8-bin_25_2.CDS.6121, FNEF8-bin_25_2.CDS.5445, FNEF8-bin_25_2.CDS.7040, FNEF8-bin_25_2.CDS.3522, FNEF8-bin_25_2.CDS.9442, FNEF8-bin_25_2.CDS.7617, FNEF8-bin_25_2.CDS.8651, FNEF8-bin_25_2.CDS.9503, FNEF8-bin_25_2.CDS.8550, FNEF8-bin_25_2.CDS.9076, FNEF8-bin_25_2.CDS.6668, FNEF8-bin_25_2.CDS.6624, FNEF8-bin_25_2.CDS.7377, FNEF8-bin_25_2.CDS.9272, FNEF8-bin_25_2.CDS.7404, FNEF8-bin_25_2.CDS.9310, FNEF8-bin_25_2.CDS.7403, FNEF8-bin_25_2.CDS.8028, FNEF8-bin_25_2.CDS.8029, FNEF8-bin_25_2.CDS.9384, FNEF8-bin_25_2.CDS.8452, FNEF8-bin_25_2.CDS.7376, FNEF8-bin_25_2.CDS.6312, FNEF8-bin_25_2.CDS.5363, FNEF8-bin_25_2.CDS.9239, FNEF8-bin_25_2.CDS.7256, FNEF8-bin_25_2.CDS.8512, FNEF8-bin_25_2.CDS.6787, FNEF8-bin_25_2.CDS.8768